Benzoxazinoid biosynthesis in Acetobacter pasteurianus IFO 3283-12
Subsystem of Path2Models BMID000000141264, a genome-scale metabolic model of Acetobacter pasteurianus IFO 3283-12. It holds 1 reaction and 1 gene.
The model assigns no subsystems; reactions are grouped by the KEGG pathway of their KEGG reaction, so a group may be only a fragment of its pathway. Arrows are two-way because the pipeline did not curate directions.

- indole + D-glyceraldehyde 3-phosphate <=> (1S,2R)-1-C-(indol-3-yl)glycerol 3-phosphate(2-) in the intracellular. (1S,2R)-1-C-(indol-3-yl)glycerol 3-phosphate D-glyceraldehyde-3-phosphate-lyase (EC 4.1.2.8, 4.2.1.20), encoded by APA12_03120.